One subsystem of GintestinalisAssemblageADH (maureencarey/paradigm), a genome-scale metabolic model of an organism or community that the file does not name: 8 reactions and 3 genes.
The model file names no subsystems; reactions are grouped by the subsystem or pathway that their identifiers have in BiGG, VMH, KEGG or MetaCyc, so a group may be only a fragment of its pathway.

- DGTP + NAD+ -> DGDP + H+ + NADP+ in the cytosol. NAD kinase  dGTP (EC 2.7.1.23), encoded by DHA2_17316-t26_1-p1.
- ATP + Deoxycytidine -> ADP + DCMP + H+ in the cytosol. Deoxycytidine kinase (EC 2.7.1.145, 2.7.1.213, 2.7.1.74), encoded by DHA2_17451-t26_1-p1.
- DTTP + NAD+ -> DTDP + H+ + NADP+ in the cytosol. NAD kinase  dTTP (EC 2.7.1.23), encoded by DHA2_17316-t26_1-p1.
- H+ + Nebularine + Phosphate -> Purine + Alpha-D-Ribose 1-phosphate in the cytosol. Purine nucleoside phosphorylase  nebularine (EC 2.4.2.1), encoded by DHA2_150468-t26_1-p1.
- GTP + NAD+ -> GDP + H+ + NADP+ in the cytosol. NAD kinase  GTP (EC 2.7.1.23), encoded by DHA2_17316-t26_1-p1.
- ATP + Deoxyinosine -> ADP + DIMP C10H12N4O7P in the cytosol. Deoxyinosine kinase, encoded by DHA2_17451-t26_1-p1.
- DATP + NAD+ -> DADP + H+ + NADP+ in the cytosol. NAD kinase  dATP (EC 2.7.1.23), encoded by DHA2_17316-t26_1-p1.
- DCTP + NAD+ -> DCDP + H+ + NADP+ in the cytosol. NAD kinase  dCTP (EC 2.7.1.23), encoded by DHA2_17316-t26_1-p1.

Genes: DHA2_17316-t26_1-p1, DHA2_17451-t26_1-p1, DHA2_150468-t26_1-p1

Subsystem: Nucleotides and nucleic acids